AGORA2 Bacillus cereus HuA2 1: Vitamin B12 metabolism
Organism: Bacillus cereus HuA2 1
12 reactions and 10 genes.

1. Cobinamide adenyltransferase (CBIAT), EC 2.5.1.17
   ATP + Cobinamide + proton ⇌ Adenosyl cobinamide + triphosphate(5-)  (cytosol)
   MetaNetX MNXR81868

2. Adenosyl cobinamide kinase (ADOCBIK), EC 2.7.1.156
   Adenosyl cobinamide + ATP → Adenosyl cobinamide phosphate + ADP + proton  (cytosol)
   MetaNetX MNXR81559

3. Adenosyl cobinamide phosphate guanyltransferase (ACBIPGT), EC 2.7.1.156
   Adenosyl cobinamide phosphate + GTP + proton → Adenosine-GDP-cobinamide + Diphosphate  (cytosol)
   MetaNetX MNXR356

4. Adenosylcobalamin 5-phosphate synthase (ADOCBLS), EC 3.1.3.73
   Adenosine-GDP-cobinamide + N1-(alpha-D-ribosyl)-5,6-dimethylbenzimidazole → Adenosylcobalamin + GMP + proton  (cytosol)
   MetaNetX MNXR81563

5. precorrin-5 C1-methyltransferase (CPC5MT), EC 2.1.1.-
   S-Adenosyl-L-methionine + cobalt-precorrin 5 + Water → Acetaldehyde + S-Adenosyl-L-homocysteine + cobalt-precorrin 6 + proton  (cytosol)
   Genes: IG3_RS03240 or WP_002134980.1
   MetaNetX MNXR68569

6. S adenosyl L methionine precorrin 1 C methyltransferase (P1CM)
   S-Adenosyl-L-methionine + Precorrin 1 ⇌ S-Adenosyl-L-homocysteine + dihydrosirohydrochlorin  (cytosol)
   Genes: IG3_RS07825 or IG3_RS04300
   MetaNetX MNXR6043

7. S adenosyl L methionine uroporphyrinogen III C methyltransferase (UPP3MT3)
   S-Adenosyl-L-methionine + Uroporphyrinogen III ⇌ S-Adenosyl-L-homocysteine + proton + Precorrin 1  (cytosol)
   Genes: IG3_RS07825 or IG3_RS04300
   MetaNetX MNXR5475

8. sirohydrochlorin dehydrogenase (NAD) (SHCHD2), EC 1.3.1.76, 2.1.1.107
   dihydrosirohydrochlorin + Nicotinamide adenine dinucleotide → proton + Nicotinamide adenine dinucleotide - reduced + sirohydrochlorin  (cytosol)
   Genes: 1053201.3.1607_1.peg or 1053201.3.1609_2.peg or 1053201.3.863_2.peg or 1053201.3.865_1.peg
   MetaNetX MNXR69898

9. sirohydrochlorin ferrochelatase (SHCHF), EC 2.1.1.107, 1.3.1.76, 4.99.1.4
   Fe2+ + sirohydrochlorin → 3 proton + Siroheme  (cytosol)
   MetaNetX MNXR69900

10. Oxygen Independent coproporphyrinogen-III oxidase (CPPPGO2), EC 1.3.99.22
   2 S-Adenosyl-L-methionine + Coproporphyrinogen III → 2 Carbon dioxide + 2 5-Deoxyadenosine + 2 L-methionine + Protoporphyrinogen IX  (cytosol)
   Genes: IG3_RS01765
   MetaNetX MNXR1273

11. cob(I)yrinic acid a,c-diamide adenosyltransferase (CYRDAAT), EC 2.5.1.17
   ATP + Cob(I)yrinate a,c diamide + proton → Adenosyl cobyrinate diamide + triphosphate(5-)  (cytosol)
   Genes: 1053201.3.918_31.peg
   MetaNetX MNXR82082

12. alpha-ribazole 5-phosphate phosphatase (RZ5PP), EC 3.1.3.-
   N1-(5-Phospho-alpha-D-ribosyl)-5,6-dimethylbenzimidazole + Water → hydrogenphosphate + N1-(alpha-D-ribosyl)-5,6-dimethylbenzimidazole  (cytosol)
   MetaNetX MNXR4671